# C5-Branched dibasic acid metabolism - Cellvibrio sp. PSBB023
KEGG pathway ceb00660
Organism: Cellvibrio sp. PSBB023 (Prokaryotes > Bacteria > other Gammaproteobacteria > Cellvibrio)
Genes are placed on KEGG's reference pathway by orthology. The organism may not use every step.
Class: Metabolism > Carbohydrate metabolism

Isoleucine biosynthesis, pyruvate => 2-oxobutanoate (module M00535, partly present)
1. Pyruvate => (R)-2-Methylmalate. Reaction R07399. No gene is listed for this step.
2. (R)-2-Methylmalate <=> 2-Methylmaleate. (R)-2-Methylmalate <=> 2-Methylmaleate + H2O (R03896, EC 4.2.1.35). Catalysed by 3-isopropylmalate/(R)-2-methylmalate dehydratase large subunit: B0D95_06495; 3-isopropylmalate/(R)-2-methylmalate dehydratase small subunit: B0D95_06490.
3. 2-Methylmaleate <=> D-erythro-3-Methylmalate. 2-Methylmaleate + H2O <=> D-erythro-3-Methylmalate (R03898, EC 4.2.1.35). Catalysed by 3-isopropylmalate/(R)-2-methylmalate dehydratase large subunit: B0D95_06495; 3-isopropylmalate/(R)-2-methylmalate dehydratase small subunit: B0D95_06490.
4. D-erythro-3-Methylmalate <=> 2-Oxobutanoate. 2-Oxobutanoate + CO2 + NADH + H+ <=> D-erythro-3-Methylmalate + NAD+ (R00994, EC 1.1.1.85). Catalysed by 3-isopropylmalate dehydrogenase: B0D95_06485.

Further reactions
* Pyruvate => (S)-2-Acetolactate. (S)-2-Acetolactate + CO2 <=> 2 Pyruvate (R00226, EC 2.2.1.6). Catalysed by acetolactate synthase I/II/III large subunit: B0D95_17760; acetolactate synthase I/III small subunit: B0D95_17765.
* Itaconate <=> Itaconyl-CoA. ATP + Itaconate + CoA <=> ADP + Orthophosphate + Itaconyl-CoA (R02404, EC 6.2.1.5). Catalysed by succinyl-CoA synthetase alpha subunit: B0D95_03635; succinyl-CoA synthetase beta subunit: B0D95_03630.
